Microbial metabolism in diverse environments - Pseudonocardia autotrophica (part 2 of 3)
KEGG pathway paut01120
Organism: Pseudonocardia autotrophica (Prokaryotes > Bacteria > Actinomycetota > Pseudonocardia)
The steps and any description are KEGG's general ones. This genome's genes are matched to them by orthology.

Further reactions
  Oxaloacetate + Acetyl-CoA <=> Citrate. Citrate + CoA <=> Acetyl-CoA + H2O + Oxaloacetate (R00351, EC 2.3.3.1, 2.3.3.5). Catalysed by citrate synthase: gltA_1 (Pdca_07350), gltA_2 (Pdca_07380), gltA_3 (Pdca_10270), Pdca_61650, prpc (Pdca_61780).
  Isocitrate <=> Oxalosuccinate. Isocitrate + NADP+ <=> Oxalosuccinate + NADPH + H+ (R01899, EC 1.1.1.42). Catalysed by isocitrate dehydrogenase: leuB_2, Pdca_57310.
  Oxalosuccinate <=> 2-Oxoglutarate. Oxalosuccinate <=> 2-Oxoglutarate + CO2 (R00268, EC 1.1.1.42). Catalysed by isocitrate dehydrogenase: leuB_2, Pdca_57310.
  2-Oxoglutarate <=> L-Glutamate. L-Glutamate + NADP+ + H2O <=> 2-Oxoglutarate + Ammonia + NADPH + H+ (R00248, EC 1.4.1.13, 1.4.1.3, 1.4.1.4). Catalysed by glutamate dehydrogenase (NAD(P)+): Pdca_44190; glutamate dehydrogenase (NADP+): Pdca_20090; glutamate synthase (NADPH) large chain: gltB_1 (Pdca_48620), gltB_2 (Pdca_51950); glutamate synthase (NADPH) small chain: gltD (Pdca_48630).
  Delta1-Piperideine-2-carboxylate <=> L-Pipecolate. L-Pipecolate + NADP+ <=> Delta1-Piperideine-2-carboxylate + NADPH + H+ (R02203, EC 1.5.1.21). Catalysed by delta1-piperideine-2-carboxylate reductase: lhpD (Pdca_13340).
  5,10-Methylenetetrahydromethanopterin <=> 5-Methyl-5,6,7,8-tetrahydromethanopterin. 5,10-Methylenetetrahydromethanopterin + Reduced coenzyme F420 <=> 5-Methyl-5,6,7,8-tetrahydromethanopterin + Coenzyme F420 (R04464, EC 1.5.98.2). Catalysed by 5,10-methylenetetrahydromethanopterin reductase: Pdca_12860, Pdca_25040, Pdca_29260, Pdca_36040.
  Acetate <=> Acetyl-CoA. ATP + Acetate + CoA <=> AMP + Diphosphate + Acetyl-CoA (R00235, EC 6.2.1.1). Catalysed by acetyl-CoA synthetase: acs_1 (Pdca_04730), acs_2 (Pdca_39770), acs_3 (Pdca_43800), Pdca_49030, Pdca_62990, Pdca_63290.
  10-Formyltetrahydrofolate <=> 5,10-Methenyltetrahydrofolate. 5,10-Methenyltetrahydrofolate + H2O <=> 10-Formyltetrahydrofolate + H+ (R01655, EC 3.5.4.9). Catalysed by methylenetetrahydrofolate dehydrogenase (NADP+) / methenyltetrahydrofolate cyclohydrolase: folD_1 (Pdca_04050), folD_2 (Pdca_09700), folD_3 (Pdca_14230), folD_4 (Pdca_57350).
  5,10-Methenyltetrahydrofolate <=> 5,10-Methylenetetrahydrofolate. 5,10-Methylenetetrahydrofolate + NADP+ <=> 5,10-Methenyltetrahydrofolate + NADPH (R01220, EC 1.5.1.5). Catalysed by methylenetetrahydrofolate dehydrogenase (NADP+) / methenyltetrahydrofolate cyclohydrolase: folD_1, folD_2, folD_3, folD_4.
  5,10-Methylenetetrahydrofolate <=> 5-Methyltetrahydrofolate. 5-Methyltetrahydrofolate + NAD+ <=> 5,10-Methylenetetrahydrofolate + NADH + H+ (R07168, EC 1.5.1.54). Catalysed by methylenetetrahydrofolate reductase (NADH): metF (Pdca_43130), Pdca_48130, Pdca_65180; methionine synthase / methylenetetrahydrofolate reductase (NADH): metF-2 (Pdca_65210).
  2,3-Dihydroxy-p-cumate <=> 2-Hydroxy-3-carboxy-6-oxo-7-methylocta-2,4-dienoate. 2,3-Dihydroxy-p-cumate + Oxygen <=> 2-Hydroxy-3-carboxy-6-oxo-7-methylocta-2,4-dienoate (R05248, EC 1.13.11.-). Catalysed by 2,3-dihydroxy-p-cumate/2,3-dihydroxybenzoate 3,4-dioxygenase: Pdca_37820.
  3-Oxopropanoate <=> Acetyl-CoA. 3-Oxopropanoate + CoA + NAD+ <=> Acetyl-CoA + CO2 + NADH + H+ (R00705, EC 1.2.1.18, 1.2.1.27). Catalysed by malonate-semialdehyde dehydrogenase (acetylating) / methylmalonate-semialdehyde dehydrogenase: mmsA (Pdca_44960), Pdca_61770.
  3-Oxopropanoate <=> Acetyl-CoA. 3-Oxopropanoate + CoA + NADP+ <=> Acetyl-CoA + CO2 + NADPH + H+ (R00706, EC 1.2.1.18). Catalysed by malonate-semialdehyde dehydrogenase (acetylating) / methylmalonate-semialdehyde dehydrogenase: mmsA, Pdca_61770.
  D-Fructose 6-phosphate <=> D-Fructose 1,6-bisphosphate. ATP + D-Fructose 6-phosphate <=> ADP + D-Fructose 1,6-bisphosphate (R00756, EC 2.7.1.11). Catalysed by 6-phosphofructokinase 1: pfkA (Pdca_63930).
  6-Phospho-D-gluconate <=> 2-Dehydro-3-deoxy-6-phospho-D-gluconate. 6-Phospho-D-gluconate <=> 2-Dehydro-3-deoxy-6-phospho-D-gluconate + H2O (R02036, EC 4.2.1.12). Catalysed by phosphogluconate dehydratase: edd (Pdca_35720).
  3-(Methylthio)acryloyl-CoA <=> Methanethiol + Acetaldehyde. 3-(Methylthio)acryloyl-CoA + 2 H2O <=> Acetaldehyde + Methanethiol + CoA + CO2 (R10936, EC 4.2.1.155). Catalysed by (methylthio)acryloyl-CoA hydratase: paaG_4 (Pdca_17660).
  4,5-Dihydroxyphthalate <=> 3,4-Dihydroxybenzoate. 4,5-Dihydroxyphthalate <=> 3,4-Dihydroxybenzoate + CO2 (R01635, EC 4.1.1.55). Catalysed by 4,5-dihydroxyphthalate decarboxylase: Pdca_37810.
  Acetaldehyde <=> Acetate. Acetaldehyde + NAD+ + H2O <=> Acetate + NADH + H+ (R00710, EC 1.2.1.3). Catalysed by aldehyde dehydrogenase (NAD+): Pdca_05910, Pdca_20790, Pdca_29420, Pdca_37900, Pdca_38390, Pdca_39800, Pdca_47800, Pdca_50910, Pdca_50970, Pdca_52740.
  Acetaldehyde <=> Acetate. Acetaldehyde + NADP+ + H2O <=> Acetate + NADPH + H+ (R00711, EC 1.2.1.-). Catalysed by aldehyde dehydrogenase: Pdca_63650.
  Glycolate <=> Glyoxylate. Glycolate + Oxygen <=> Glyoxylate + Hydrogen peroxide (R00475, EC 1.1.3.15). Catalysed by glycolate dehydrogenase FAD-linked subunit: Pdca_13350, dld (Pdca_17520), glcD (Pdca_18090), Pdca_22770; glycolate dehydrogenase FAD-binding subunit: Pdca_18080; glycolate dehydrogenase iron-sulfur subunit: glcF (Pdca_18070).
  Glycolate <=> Glyoxylate. Glycolate + Acceptor <=> Glyoxylate + Reduced acceptor (R00476, EC 1.1.99.14). Catalysed by glycolate dehydrogenase FAD-linked subunit: Pdca_13350, dld, glcD, Pdca_22770; glycolate dehydrogenase FAD-binding subunit: Pdca_18080; glycolate dehydrogenase iron-sulfur subunit: glcF.
  Succinate + 2-Hydroxy-2,4-pentadienoate <=> 2-Hydroxy-6-oxonona-2,4-diene-1,9-dioate. 2-Hydroxy-2,4-pentadienoate + Succinate <=> 2-Hydroxy-6-oxonona-2,4-diene-1,9-dioate + H2O (R02603, EC 3.7.1.14). Catalysed by 2-hydroxy-6-oxonona-2,4-dienedioate hydrolase: Pdca_37920, Pdca_66970.
  Fumarate + Acetoacetate <=> 4-Fumarylacetoacetate. Acetoacetate + Fumarate <=> 4-Fumarylacetoacetate + H2O (R01364, EC 3.7.1.2). Catalysed by fumarylacetoacetase: Pdca_07610.
  (S)-Malate <=> Glyoxylate. (S)-Malate + CoA <=> Acetyl-CoA + H2O + Glyoxylate (R00472, EC 2.3.3.9). Catalysed by malate synthase: glcB (Pdca_18100).
  Pyruvate <=> Phosphoenolpyruvate. ATP + Pyruvate <=> ADP + Phosphoenolpyruvate (R00200, EC 2.7.1.40). Catalysed by pyruvate kinase: pyk (Pdca_42290).
  Phosphoenolpyruvate <=> Enolpyruvoyl-2-diphospho-5'-guanosine. Phosphoenolpyruvate + GTP <=> Enolpyruvoyl-2-diphospho-5'-guanosine + Diphosphate (R12646, EC 2.7.7.105). Catalysed by 2-phospho-L-lactate/phosphoenolpyruvate guanylyltransferase: cofC.
  Enolpyruvoyl-2-diphospho-5'-guanosine + 7,8-Didemethyl-8-hydroxy-5-deazariboflavin <=> Dehydro coenzyme F420-0. Enolpyruvoyl-2-diphospho-5'-guanosine + 7,8-Didemethyl-8-hydroxy-5-deazariboflavin <=> GMP + Dehydro coenzyme F420-0 (R12648, EC 2.7.8.28). Catalysed by LPPG:FO 2-phospho-L-lactate transferase: cofD.
  Dehydro coenzyme F420-0 <=> Coenzyme F420-0. Coenzyme F420-0 + FMN <=> Dehydro coenzyme F420-0 + Reduced FMN (R12720, EC 1.3.8.17). Catalysed by dehydro coenzyme F420 reductase / coenzyme F420-0:L-glutamate ligase / coenzyme F420-1:gamma-L-glutamate ligase: Pdca_56440.
  Pyruvate <=> Acetyl-CoA. Pyruvate + CoA + NAD+ <=> Acetyl-CoA + CO2 + NADH + H+ (R00209, EC 1.2.1.104). Catalysed by pyruvate dehydrogenase E1 component: aceE_1 (Pdca_20660), aceE_2 (Pdca_23220); dihydrolipoyl dehydrogenase: pdhD_1 (Pdca_24610), lpdA (Pdca_33500); pyruvate dehydrogenase E2 component (dihydrolipoyllysine-residue acetyltransferase): Pdca_24600.
  Pyruvate + Succinate semialdehyde <=> 2,4-Dihydroxyhept-2-enedioate. Succinate semialdehyde + Pyruvate <=> 2,4-Dihydroxyhept-2-enedioate (R01647, EC 4.1.2.52). Catalysed by 4-hydroxy-2-oxoheptanedioate aldolase: Pdca_35160, Pdca_42010, Pdca_50790, hpaI (Pdca_65250).
  Succinate semialdehyde <=> Succinate. Succinate semialdehyde + NAD+ + H2O <=> Succinate + NADH + H+ (R00713, EC 1.2.1.16). Catalysed by succinate-semialdehyde dehydrogenase / glutarate-semialdehyde dehydrogenase: gabD_1, Pdca_42130, ssdA.
  Succinate semialdehyde <=> Succinate. Succinate semialdehyde + NADP+ + H2O <=> Succinate + NADPH + H+ (R00714, EC 1.2.1.16, 1.2.1.79). Catalysed by succinate-semialdehyde dehydrogenase / glutarate-semialdehyde dehydrogenase: gabD_1, Pdca_42130, ssdA.
  (S)-3-Hydroxybutanoyl-CoA <=> Acetoacetyl-CoA. (S)-3-Hydroxybutanoyl-CoA + NADP+ <=> Acetoacetyl-CoA + NADPH + H+ (R01976, EC 1.1.1.157). Catalysed by 3-hydroxybutyryl-CoA dehydrogenase: Pdca_32670, paaH, Pdca_61620, Pdca_61800.
  4-Methylcatechol <=> 3-Methyl-cis,cis-hexadienedioate. 4-Methylcatechol + Oxygen <=> 3-Methyl-cis,cis-hexadienedioate (R05299, EC 1.13.11.1). Catalysed by catechol 1,2-dioxygenase: catA_2.
  3-Methyl-cis,cis-hexadienedioate <=> 3-Methylmuconolactone (R09229, EC 5.5.1.1). Catalysed by muconate cycloisomerase: Pdca_13090.
  Oxaloacetate <=> Phosphoenolpyruvate. GTP + Oxaloacetate <=> GDP + Phosphoenolpyruvate + CO2 (R00431, EC 4.1.1.32). Catalysed by phosphoenolpyruvate carboxykinase (GTP): pckG (Pdca_67540).
  Oxaloacetate <=> Phosphoenolpyruvate. ITP + Oxaloacetate <=> IDP + Phosphoenolpyruvate + CO2 (R00726, EC 4.1.1.32). Catalysed by phosphoenolpyruvate carboxykinase (GTP): pckG.
  Adipyl-CoA <=> 5-Carboxy-2-pentenoyl-CoA. Adipyl-CoA + FAD <=> 5-Carboxy-2-pentenoyl-CoA + FADH2 (R06943, EC 1.3.99.-). Catalysed by acyl-CoA dehydrogenase: Pdca_24790.
  L-Glutamate <=> L-Glutamine. 2 L-Glutamate + NADP+ <=> L-Glutamine + 2-Oxoglutarate + NADPH + H+ (R00114, EC 1.4.1.13). Catalysed by glutamate synthase (NADPH) large chain: gltB_1, gltB_2; glutamate synthase (NADPH) small chain: gltD.
  L-Glutamate <=> 2-Oxoglutarate. L-Glutamate + NAD+ + H2O <=> 2-Oxoglutarate + Ammonia + NADH + H+ (R00243, EC 1.4.1.2, 1.4.1.3). Catalysed by glutamate dehydrogenase (NAD(P)+): Pdca_44190; glutamate dehydrogenase: Pdca_17900.
  2-Oxoglutarate <=> Succinyl-CoA. 2-Oxoglutarate + CoA + NAD+ <=> Succinyl-CoA + CO2 + NADH + H+ (R08549, EC 1.2.1.105). Catalysed by dihydrolipoyl dehydrogenase: pdhD_1, lpdA; multifunctional 2-oxoglutarate metabolism enzyme: kgd (Pdca_55800).
  L-Glutamate <=> 4-Aminobutanoate. L-Glutamate <=> 4-Aminobutanoate + CO2 (R00261, EC 4.1.1.15). Catalysed by glutamate decarboxylase: Pdca_32400.
  4-Aminobutanoate <=> Succinate semialdehyde. 4-Aminobutanoate + 2-Oxoglutarate <=> Succinate semialdehyde + L-Glutamate (R01648, EC 2.6.1.19). Catalysed by 4-aminobutyrate aminotransferase: gabT (Pdca_11520).
  L-Glutamate <=> L-Glutamyl-tRNA(Glu). tRNA(Glu) + L-Glutamate + ATP <=> L-Glutamyl-tRNA(Glu) + Diphosphate + AMP (R05578, EC 6.1.1.17). Catalysed by glutamyl-tRNA synthetase: gltX (Pdca_53390).
  L-Glutamyl-tRNA(Glu) <=> (S)-4-Amino-5-oxopentanoate. L-Glutamyl-tRNA(Glu) + NADPH + H+ <=> (S)-4-Amino-5-oxopentanoate + tRNA(Glu) + NADP+ (R04109, EC 1.2.1.70). Catalysed by glutamyl-tRNA reductase: hemA (Pdca_60560).
  (S)-4-Amino-5-oxopentanoate <=> 5-Aminolevulinate. 5-Aminolevulinate <=> (S)-4-Amino-5-oxopentanoate (R02272, EC 5.4.3.8). Catalysed by glutamate-1-semialdehyde 2,1-aminomutase: Pdca_21490, hemL_1 (Pdca_30910), atrB (Pdca_53250), hemL_2 (Pdca_60490).
  5-Aminolevulinate <=> Porphobilinogen. 2 5-Aminolevulinate <=> Porphobilinogen + 2 H2O (R00036, EC 4.2.1.24). Catalysed by porphobilinogen synthase: hemB (Pdca_60510).
  Porphobilinogen <=> Hydroxymethylbilane. 4 Porphobilinogen + H2O <=> Hydroxymethylbilane + 4 Ammonia (R00084, EC 2.5.1.61). Catalysed by hydroxymethylbilane synthase: hemC (Pdca_60550).
  Hydroxymethylbilane <=> Uroporphyrinogen III. Hydroxymethylbilane <=> Uroporphyrinogen III + H2O (R03165, EC 4.2.1.75). Catalysed by uroporphyrinogen-III synthase: Pdca_11990; uroporphyrinogen III methyltransferase / synthase: hemD (Pdca_60540).
  Uroporphyrinogen III <=> Precorrin 2. 2 S-Adenosyl-L-methionine + Uroporphyrinogen III <=> 2 S-Adenosyl-L-homocysteine + Precorrin 2 (R03194, EC 2.1.1.107). Catalysed by uroporphyrin-III C-methyltransferase / precorrin-2 dehydrogenase / sirohydrochlorin ferrochelatase: cysG (Pdca_43700); uroporphyrinogen III methyltransferase / synthase: hemD.
  Precorrin 2 <=> Sirohydrochlorin. Precorrin 2 + NAD+ <=> Sirohydrochlorin + NADH + H+ (R03947, EC 1.3.1.76). Catalysed by uroporphyrin-III C-methyltransferase / precorrin-2 dehydrogenase / sirohydrochlorin ferrochelatase: cysG.
  Isocitrate <=> Glyoxylate. Isocitrate <=> Succinate + Glyoxylate (R00479, EC 4.1.3.1). Catalysed by isocitrate/methylisocitrate lyase: aceA.
  3-Phospho-D-glycerate <=> 3-Phosphonooxypyruvate. 3-Phospho-D-glycerate + NAD+ <=> 3-Phosphonooxypyruvate + NADH + H+ (R01513, EC 1.1.1.95). Catalysed by D-3-phosphoglycerate dehydrogenase / 2-oxoglutarate reductase: serA_1 (Pdca_34220), serA_2 (Pdca_53480).
  D-Ribose 5-phosphate <=> 5-Phospho-alpha-D-ribose 1-diphosphate. ATP + D-Ribose 5-phosphate <=> AMP + 5-Phospho-alpha-D-ribose 1-diphosphate (R01049, EC 2.7.6.1). Catalysed by ribose-phosphate pyrophosphokinase: prsA (Pdca_09760), prs (Pdca_20880).
  Hydrogen sulfide + O-Acetyl-L-serine <=> Acetate + L-Cysteine. O-Acetyl-L-serine + Hydrogen sulfide <=> L-Cysteine + Acetate (R00897, EC 2.5.1.47). Catalysed by cysteine synthase: cysK_2 (Pdca_14590).
  L-Serine <=> 5,10-Methylenetetrahydromethanopterin. L-Serine + 5,6,7,8-Tetrahydromethanopterin <=> 5,10-Methylenetetrahydromethanopterin + Glycine + H2O (R09099, EC 2.1.2.1). Catalysed by glycine hydroxymethyltransferase: glyA_1, glyA_2, glyA_3.
  2-Phospho-D-glycerate <=> 3-Phospho-D-glycerate (R01518, EC 5.4.2.11). Catalysed by 2,3-bisphosphoglycerate-dependent phosphoglycerate mutase: gpm_2 (Pdca_60760); 2,3-bisphosphoglycerate-dependent phosphoglycerate mutase: Pdca_41900.
  alpha-D-Glucose 6-phosphate <=> beta-D-Fructose 6-phosphate (R02740, EC 5.3.1.9). Catalysed by glucose-6-phosphate isomerase: pgi_1, pgi_2.
  Homogentisate <=> 4-Maleylacetoacetate. Homogentisate + Oxygen <=> 4-Maleylacetoacetate (R02519, EC 1.13.11.5). Catalysed by homogentisate 1,2-dioxygenase: Pdca_63040.
  Benzene-1,2,4-triol <=> 2-Maleylacetate. Benzene-1,2,4-triol + Oxygen <=> 2-Maleylacetate (R03891, EC 1.13.11.37). Catalysed by hydroxyquinol 1,2-dioxygenase: Pdca_03800, catA_1 (Pdca_10260).
  Benzene-1,2,4-triol <=> 3-Hydroxy-cis,cis-muconate. Benzene-1,2,4-triol + Oxygen <=> 3-Hydroxy-cis,cis-muconate (R04061, EC 1.13.11.37). Catalysed by hydroxyquinol 1,2-dioxygenase: Pdca_03800, catA_1.
  2,5-Dihydroxybenzoate <=> Maleylpyruvate. 2,5-Dihydroxybenzoate + Oxygen <=> Maleylpyruvate (R02656, EC 1.13.11.4). Catalysed by gentisate 1,2-dioxygenase: Pdca_50450.
  Maleylpyruvate <=> 3-Fumarylpyruvate (R03868, EC 5.2.1.4). Catalysed by maleylpyruvate isomerase: Pdca_23430, Pdca_50440.
  3-Fumarylpyruvate <=> Fumarate + Pyruvate. 3-Fumarylpyruvate + H2O <=> Fumarate + Pyruvate (R01085, EC 3.7.1.5). Catalysed by acylpyruvate hydrolase: Pdca_23420, Pdca_50420.
  4-Hydroxybenzoate <=> Phenol. 4-Hydroxybenzoate <=> Phenol + CO2 (R01238, EC 4.1.1.61). Catalysed by flavin prenyltransferase: ubiX (Pdca_67660); vanillate/4-hydroxybenzoate decarboxylase subunit D: Pdca_05800.
  Phenol <=> Catechol. Phenol + Oxygen + NADPH + H+ <=> Catechol + NADP+ + H2O (R00815, EC 1.14.13.7). Catalysed by phenol 2-monooxygenase (NADPH): Pdca_26010.
  3,4-Dihydroxybenzoate <=> 3-Carboxy-cis,cis-muconate. 3,4-Dihydroxybenzoate + Oxygen <=> 3-Carboxy-cis,cis-muconate (R01631, EC 1.13.11.3). Catalysed by protocatechuate 3,4-dioxygenase, alpha subunit: pcaG (Pdca_14750); protocatechuate 3,4-dioxygenase, beta subunit: pcaH_1 (Pdca_14740).
  3,4-Dihydroxybenzoate <=> 4-Carboxy-2-hydroxymuconate semialdehyde. 3,4-Dihydroxybenzoate + Oxygen <=> 4-Carboxy-2-hydroxymuconate semialdehyde (R01632, EC 1.13.11.8). Catalysed by protocatechuate 4,5-dioxygenase, alpha chain: Pdca_48150; protocatechuate 4,5-dioxygenase, beta chain: pcaH_2 (Pdca_48140).
  Formate <=> CO2. Formate + NAD+ <=> H+ + CO2 + NADH (R00519, EC 1.17.1.9). Catalysed by formate dehydrogenase: Pdca_50890; formate dehydrogenase major subunit: Pdca_21160; formate dehydrogenase iron-sulfur subunit: Pdca_21170; formate dehydrogenase subunit delta: Pdca_21150; formate dehydrogenase subunit gamma: Pdca_21180.
  4-Hydroxybenzoate <=> 3,4-Dihydroxybenzoate. 4-Hydroxybenzoate + Oxygen + NADPH + H+ <=> 3,4-Dihydroxybenzoate + NADP+ + H2O (R01298, EC 1.14.13.2). Catalysed by p-hydroxybenzoate 3-monooxygenase: pobA (Pdca_14730).
  Benzoyl-CoA <=> 2,3-Epoxy-2,3-dihydrobenzoyl-CoA. Benzoyl-CoA + NADPH + H+ + Oxygen <=> 2,3-Epoxy-2,3-dihydrobenzoyl-CoA + NADP+ + H2O (R09555, EC 1.14.13.208). Catalysed by benzoyl-CoA 2,3-epoxidase subunit B: Pdca_13940.
  2,3-Dihydroxybenzoate <=> 3-Carboxy-2-hydroxymuconate semialdehyde. 2,3-Dihydroxybenzoate + Oxygen <=> 3-Carboxy-2-hydroxymuconate semialdehyde (R01507, EC 1.13.11.14). Catalysed by 2,3-dihydroxy-p-cumate/2,3-dihydroxybenzoate 3,4-dioxygenase: Pdca_37820.
  (2R,3S)-2,3-Dimethylmalate <=> Pyruvate. (2R,3S)-2,3-Dimethylmalate <=> Propanoate + Pyruvate (R01355, EC 4.1.3.32). Catalysed by 2,3-dimethylmalate lyase: bcpA (Pdca_36590).
  Formaldehyde <=> Formate. Formaldehyde + NAD+ + H2O <=> Formate + NADH + H+ (R00604, EC 1.2.1.46). Catalysed by glutathione-independent formaldehyde dehydrogenase: fdh (Pdca_35140).
  Formaldehyde <=> Formate. 2 Formaldehyde + H2O <=> Formate + Methanol (R00614, EC 1.2.98.1). Catalysed by formaldehyde dismutase / methanol dehydrogenase: Pdca_61440, Pdca_62050.
  S-(Hydroxymethyl)glutathione <=> S-Formylglutathione. S-(Hydroxymethyl)glutathione + NAD+ <=> S-Formylglutathione + NADH + H+ (R06983, EC 1.1.1.284). Catalysed by S-(hydroxymethyl)glutathione dehydrogenase / alcohol dehydrogenase: Pdca_29430, Pdca_39810.
  Methylamine <=> N-Methyl-L-glutamate. Methylamine + L-Glutamate <=> Ammonia + N-Methyl-L-glutamate (R01586, EC 2.1.1.21). Catalysed by methylamine---glutamate N-methyltransferase subunit A: Pdca_09630; methylamine---glutamate N-methyltransferase subunit B: Pdca_09620; methylamine---glutamate N-methyltransferase subunit C: Pdca_09610.
  3-Cresol <=> 2,3-Dihydroxytoluene. 3-Cresol + Oxygen + NADPH + H+ <=> 2,3-Dihydroxytoluene + NADP+ + H2O (R03566, EC 1.14.13.7). Catalysed by phenol 2-monooxygenase (NADPH): Pdca_26010.
  D-Gluconic acid <=> 6-Phospho-D-gluconate. ATP + D-Gluconic acid <=> ADP + 6-Phospho-D-gluconate (R01737, EC 2.7.1.12). Catalysed by gluconokinase: aroK (Pdca_12670).
  L-Aspartate 4-semialdehyde <=> (2S,4S)-4-Hydroxy-2,3,4,5-tetrahydrodipicolinate. L-Aspartate 4-semialdehyde + Pyruvate <=> (2S,4S)-4-Hydroxy-2,3,4,5-tetrahydrodipicolinate + H2O (R10147, EC 4.3.3.7). Catalysed by 4-hydroxy-tetrahydrodipicolinate synthase: dapA_1 (Pdca_13000), dapA_2 (Pdca_13370), dapA_3 (Pdca_19830), dapA_4 (Pdca_48370), dapA_5 (Pdca_49760).
  Ectoine <=> 5-Hydroxyectoine. Ectoine + 2-Oxoglutarate + Oxygen <=> 5-Hydroxyectoine + Succinate + CO2 (R08050, EC 1.14.11.55). Catalysed by ectoine hydroxylase: ectD (Pdca_62800).
  3-Hydroxypimeloyl-CoA <=> 3-Oxopimeloyl-CoA. 3-Hydroxypimeloyl-CoA + NAD+ <=> 3-Oxopimeloyl-CoA + NADH + H+ (R05305, EC 1.1.1.35). Catalysed by 3-hydroxyacyl-CoA dehydrogenase / enoyl-CoA hydratase / 3-hydroxybutyryl-CoA epimerase: fadB_1.
  3-Oxopimeloyl-CoA <=> Glutaryl-CoA. 3-Oxopimeloyl-CoA + CoA <=> Glutaryl-CoA + Acetyl-CoA (R05586, EC 2.3.1.16). Catalysed by acetyl-CoA acyltransferase: fadA_1, fadA_2, Pdca_35890, Pdca_39720, fadA_3.
  Xanthine <=> Urate. Xanthine + NAD+ + H2O <=> Urate + NADH + H+ (R02103, EC 1.17.1.4). Catalysed by xanthine dehydrogenase YagR molybdenum-binding subunit: Pdca_50830, Pdca_67100; xanthine dehydrogenase YagS FAD-binding subunit: Pdca_50840, Pdca_67110; xanthine dehydrogenase YagT iron-sulfur-binding subunit: Pdca_50850.
  Urea <=> HCO3- + Ammonia. Urea + 2 H2O <=> HCO3- + 2 Ammonia (R13420, EC 3.5.1.5). Catalysed by urease subunit alpha: ureC (Pdca_36510), ureC1 (Pdca_38590); urease subunit beta: ureB (Pdca_36500); urease subunit gamma: ureA (Pdca_36490); urease subunit gamma/beta: ureAB (Pdca_38580).
  Ammonia <=> L-Glutamine. ATP + L-Glutamate + Ammonia <=> ADP + Orthophosphate + L-Glutamine (R00253, EC 6.3.1.2). Catalysed by glutamine synthetase: glnT_1 (Pdca_09650), glnT_2 (Pdca_09710), glnA2 (Pdca_23490), glnA (Pdca_24500), glnA3-2 (Pdca_33210).
  Acrylic acid <=> Propenoyl-CoA. Acetyl-CoA + Acrylic acid <=> Acetate + Propenoyl-CoA (R05509, EC 2.8.3.12). Catalysed by glutaconate CoA-transferase, subunit A: Pdca_65320; glutaconate CoA-transferase, subunit B: gctB (Pdca_65280).
  Acrylic acid <=> Acrylamide. Acrylic acid + Ammonia <=> Acrylamide + H2O (R05551, EC 3.5.1.4). Catalysed by amidase: Pdca_02920, Pdca_07750, Pdca_14600, Pdca_20950, amiE (Pdca_41100), Pdca_59680, Pdca_63020, Pdca_63240, Pdca_65720.
  Acrylamide <=> Acrylonitrile. Acrylamide <=> Acrylonitrile + H2O (R05379, EC 4.2.1.84). Catalysed by nitrile hydratase subunit alpha: nthA (Pdca_20940), Pdca_63260; nitrile hydratase subunit beta: Pdca_20930, Pdca_63250.
  3'-Phosphoadenylyl sulfate <=> Adenylyl sulfate. 3'-Phosphoadenylyl sulfate + H2O <=> Adenylyl sulfate + Orthophosphate (R00508, EC 3.1.3.7). Catalysed by bifunctional oligoribonuclease and PAP phosphatase NrnA: Pdca_19550.
  O-Succinyl-L-homoserine + Hydrogen sulfide <=> L-Homocysteine + Succinate (R01288, EC 2.5.1.48). Catalysed by cystathionine gamma-synthase: metB (Pdca_10480).
  3-Oxoadipate <=> 2-Maleylacetate. 3-Oxoadipate + NAD+ <=> 2-Maleylacetate + NADH + H+ (R02988, EC 1.3.1.32). Catalysed by maleylacetate reductase: Pdca_03790, Pdca_45410.
  3-Oxoadipate <=> 2-Maleylacetate. 3-Oxoadipate + NADP+ <=> 2-Maleylacetate + NADPH + H+ (R02989, EC 1.3.1.32). Catalysed by maleylacetate reductase: Pdca_03790, Pdca_45410.
  Anthranilate <=> Anthraniloyl-CoA. ATP + Anthranilate + CoA <=> AMP + Diphosphate + Anthraniloyl-CoA (R00982, EC 6.2.1.32). Catalysed by 2-aminobenzoate-CoA ligase: acs_4 (Pdca_55330).
  Anthraniloyl-CoA <=> 2-Amino-5-oxocyclohex-1-enecarbonyl-CoA. Anthraniloyl-CoA + Oxygen + 2 NADH + 2 H+ <=> 2-Amino-5-oxocyclohex-1-enecarbonyl-CoA + H2O + 2 NAD+ (R03998, EC 1.14.13.40). Catalysed by anthraniloyl-CoA monooxygenase: Pdca_55320.
  Anthraniloyl-CoA <=> 2-Amino-5-oxocyclohex-1-enecarbonyl-CoA. Anthraniloyl-CoA + Oxygen + 2 NADPH + 2 H+ <=> 2-Amino-5-oxocyclohex-1-enecarbonyl-CoA + H2O + 2 NADP+ (R03999, EC 1.14.13.40). Catalysed by anthraniloyl-CoA monooxygenase: Pdca_55320.
  Thiosulfate <=> Sulfite. Thiosulfate + Cyanide ion <=> Sulfite + Thiocyanate (R01931, EC 2.8.1.1). Catalysed by thiosulfate/3-mercaptopyruvate sulfurtransferase: Pdca_05180, Pdca_22760, sseA (Pdca_23370), Pdca_42510, Pdca_56820.
  Parapyruvate <=> Pyruvate. Parapyruvate <=> 2 Pyruvate (R00008, EC 4.1.3.17). Catalysed by 4-hydroxy-4-methyl-2-oxoglutarate aldolase: Pdca_42140, Pdca_48090, Pdca_52460.
  Carbamoyl phosphate <=> Ammonia + CO2. ATP + Ammonia + HCO3- <=> ADP + Carbamoyl phosphate + H2O (R00150, EC 2.7.2.2). Catalysed by carbamate kinase: Pdca_02960, Pdca_54690.
  D-Glucose 1-phosphate <=> UDP-glucose. UTP + D-Glucose 1-phosphate <=> Diphosphate + UDP-glucose (R00289, EC 2.7.7.9). Catalysed by UTP--glucose-1-phosphate uridylyltransferase: galU (Pdca_09110).
  UDP-glucose <=> UDP-glucuronate. UDP-glucose + H2O + 2 NAD+ <=> UDP-glucuronate + 2 NADH + 2 H+ (R00286, EC 1.1.1.22). Catalysed by UDPglucose 6-dehydrogenase: Pdca_52860.
  4-Carboxy-4-hydroxy-2-oxoadipate <=> Pyruvate + Oxaloacetate. 4-Carboxy-4-hydroxy-2-oxoadipate <=> Oxaloacetate + Pyruvate (R00350, EC 4.1.3.17). Catalysed by 4-hydroxy-4-methyl-2-oxoglutarate aldolase: Pdca_42140, Pdca_48090, Pdca_52460.
  O-Phospho-L-serine <=> L-Serine. O-Phospho-L-serine + H2O <=> L-Serine + Orthophosphate (R00582, EC 3.1.3.3). Catalysed by phosphoserine phosphatase: Pdca_09540, serB_1 (Pdca_14040), Pdca_20150, Pdca_20870.
  Ethanol <=> Acetaldehyde. Ethanol + NAD+ <=> Acetaldehyde + NADH + H+ (R00754, EC 1.1.1.1). Catalysed by S-(hydroxymethyl)glutathione dehydrogenase / alcohol dehydrogenase: Pdca_29430, Pdca_39810; alcohol dehydrogenase, propanol-preferring: Pdca_27050, Pdca_39410.
  D-Fructose 1-phosphate <=> Glycerone phosphate. D-Fructose 1-phosphate <=> Glycerone phosphate + D-Glyceraldehyde (R02568, EC 4.1.2.13). Catalysed by fructose-bisphosphate aldolase, class I: Pdca_16230, Pdca_54580; fructose-bisphosphate aldolase, class II: fbaA.
  alpha-D-Glucose <=> beta-D-Glucose (R01602, EC 5.1.3.3). Catalysed by aldose 1-epimerase: galM (Pdca_35650).
  D-Glucono-1,5-lactone <=> D-Gluconic acid. D-Glucono-1,5-lactone + H2O <=> D-Gluconic acid (R01519, EC 3.1.1.17). Catalysed by gluconolactonase: Pdca_08260.
  beta-D-Glucose <=> beta-D-Glucose 6-phosphate. ATP + beta-D-Glucose <=> ADP + beta-D-Glucose 6-phosphate (R01600, EC 2.7.1.2). Catalysed by glucokinase: glk (Pdca_43290), Pdca_45900.
  beta-D-Glucose <=> beta-D-Glucose 6-phosphate. Polyphosphate + beta-D-Glucose <=> Polyphosphate + beta-D-Glucose 6-phosphate (R02187, EC 2.7.1.63). Catalysed by polyphosphate glucokinase: Pdca_35520.
  alpha-D-Glucose <=> alpha-D-Glucose 6-phosphate. ATP + alpha-D-Glucose <=> ADP + alpha-D-Glucose 6-phosphate (R01786, EC 2.7.1.2). Catalysed by glucokinase: glk, Pdca_45900.
  alpha-D-Glucose <=> alpha-D-Glucose 6-phosphate. Polyphosphate + alpha-D-Glucose <=> Polyphosphate + alpha-D-Glucose 6-phosphate (R02189, EC 2.7.1.63). Catalysed by polyphosphate glucokinase: Pdca_35520.
  D-Glucose 1-phosphate <=> alpha-D-Glucose 6-phosphate (R00959, EC 5.4.2.2). Catalysed by phosphoglucomutase: Pdca_35510.
  Butanal <=> Butanoyl-CoA. Butanal + CoA + NAD+ <=> Butanoyl-CoA + NADH + H+ (R01172, EC 1.2.1.10). Catalysed by acetaldehyde dehydrogenase (acetylating): Pdca_49400; acetaldehyde dehydrogenase: mhpF.
  Butanoyl-CoA <=> Crotonoyl-CoA. Butanoyl-CoA + NADP+ <=> Crotonoyl-CoA + NADPH + H+ (R09738, EC 1.3.1.86). Catalysed by crotonyl-CoA reductase: qor_4 (Pdca_54450).
  myo-Inositol <=> 2,4,6/3,5-Pentahydroxycyclohexanone. myo-Inositol + NAD+ <=> 2,4,6/3,5-Pentahydroxycyclohexanone + NADH + H+ (R01183, EC 1.1.1.18). Catalysed by myo-inositol 2-dehydrogenase / D-chiro-inositol 1-dehydrogenase: Pdca_44890.
  2,4,6/3,5-Pentahydroxycyclohexanone <=> 3D-3,5/4-Trihydroxycyclohexane-1,2-dione. 2,4,6/3,5-Pentahydroxycyclohexanone <=> 3D-3,5/4-Trihydroxycyclohexane-1,2-dione + H2O (R02782, EC 4.2.1.44). Catalysed by inosose dehydratase: Pdca_44900.
  3D-3,5/4-Trihydroxycyclohexane-1,2-dione <=> 5-Deoxy-D-glucuronate. 3D-3,5/4-Trihydroxycyclohexane-1,2-dione + H2O <=> 5-Deoxy-D-glucuronate (R08603, EC 3.7.1.22). Catalysed by 3D-(3,5/4)-trihydroxycyclohexane-1,2-dione acylhydrolase (decyclizing): Pdca_44950.
  5-Deoxy-D-glucuronate <=> 2-Deoxy-5-keto-D-gluconic acid (R08503, EC 5.3.1.30). Catalysed by 5-deoxy-glucuronate isomerase: Pdca_44940.
  2-Deoxy-5-keto-D-gluconic acid <=> 2-Deoxy-5-keto-D-gluconic acid 6-phosphate. 2-Deoxy-5-keto-D-gluconic acid + ATP <=> 2-Deoxy-5-keto-D-gluconic acid 6-phosphate + ADP (R05661, EC 2.7.1.92). Catalysed by 5-dehydro-2-deoxygluconokinase: Pdca_38650, Pdca_44920.
  4-Methoxybenzoate <=> 4-Hydroxybenzoate. 4-Methoxybenzoate + Reduced acceptor + Oxygen <=> 4-Hydroxybenzoate + Formaldehyde + Acceptor + H2O (R01306, EC 1.14.99.15). Catalysed by 4-methoxybenzoate monooxygenase (O-demethylating): Pdca_32280.
  Benzoyl phosphate <=> Benzoate. Benzoyl phosphate + H2O <=> Benzoate + Orthophosphate (R01421, EC 3.6.1.7). Catalysed by acylphosphatase: acyP (Pdca_18630).
  Cholesterol <=> Cholest-4-en-3-one. Cholesterol + Oxygen <=> Cholest-4-en-3-one + Hydrogen peroxide (R01459, EC 1.1.3.6). Catalysed by cholesterol oxidase: Pdca_10940.
  Delta4-Dafachronic acid <=> (25S)-3-Oxocholest-4-en-26-oyl-CoA. ATP + Delta4-Dafachronic acid + CoA <=> AMP + Diphosphate + (25S)-3-Oxocholest-4-en-26-oyl-CoA (R10770, EC 6.2.1.42). Catalysed by 3-oxocholest-4-en-26-oate---CoA ligase: Pdca_48200, Pdca_65400.
  (25R)-3-Oxocholest-4-en-26-oate <=> (25R)-3-Oxocholest-4-en-26-oyl-CoA. (25R)-3-Oxocholest-4-en-26-oate + ATP + CoA <=> (25R)-3-Oxocholest-4-en-26-oyl-CoA + AMP + Diphosphate (R13461, EC 6.2.1.42). Catalysed by 3-oxocholest-4-en-26-oate---CoA ligase: Pdca_48200, Pdca_65400.
  Pyridoxine <=> Pyridoxal. Pyridoxine + NADP+ <=> Pyridoxal + NADPH + H+ (R01708, EC 1.1.1.65). Catalysed by pyridoxine 4-dehydrogenase: Pdca_21810.
  Pyridoxamine <=> Pyridoxal. Pyridoxamine + H2O + Oxygen <=> Pyridoxal + Ammonia + Hydrogen peroxide (R01710, EC 1.4.3.5). Catalysed by pyridoxamine 5'-phosphate oxidase: pdxH (Pdca_07360).
  Pyridoxine <=> Pyridoxal. Pyridoxine + Oxygen <=> Pyridoxal + Hydrogen peroxide (R01711, EC 1.4.3.5). Catalysed by pyridoxamine 5'-phosphate oxidase: pdxH.
  L-Homoserine <=> O-Phospho-L-homoserine. ATP + L-Homoserine <=> ADP + O-Phospho-L-homoserine (R01771, EC 2.7.1.39). Catalysed by homoserine kinase: thrB (Pdca_55190).
  O-Phospho-L-homoserine <=> L-Threonine. O-Phospho-L-homoserine + H2O <=> L-Threonine + Orthophosphate (R01466, EC 4.2.3.1). Catalysed by threonine synthase: thrC (Pdca_23040), Pdca_55200.
  L-Threonine <=> Glycine. L-Threonine <=> Glycine + Acetaldehyde (R00751, EC 4.1.2.48). Catalysed by threonine aldolase: ltaA (Pdca_04820).
  L-Homoserine <=> L-Aspartate 4-semialdehyde. L-Homoserine + NAD+ <=> L-Aspartate 4-semialdehyde + NADH + H+ (R01773, EC 1.1.1.3). Catalysed by homoserine dehydrogenase: thrA (Pdca_55210).
  L-Homoserine <=> L-Aspartate 4-semialdehyde. L-Homoserine + NADP+ <=> L-Aspartate 4-semialdehyde + NADPH + H+ (R01775, EC 1.1.1.3). Catalysed by homoserine dehydrogenase: thrA.
  L-Homoserine <=> O-Succinyl-L-homoserine. Succinyl-CoA + L-Homoserine <=> CoA + O-Succinyl-L-homoserine (R01777, EC 2.3.1.46). Catalysed by homoserine O-acetyltransferase/O-succinyltransferase: metX (Pdca_19410), Pdca_28360, Pdca_47150.
  Androstenedione <=> Androsta-1,4-diene-3,17-dione. Androstenedione + Acceptor <=> Androsta-1,4-diene-3,17-dione + Reduced acceptor (R09884, EC 1.3.99.4). Catalysed by 3-oxosteroid 1-dehydrogenase: Pdca_05130.
  3-Hydroxy-9,10-secoandrosta-1,3,5(10)-triene-9,17-dione <=> 3,4-Dihydroxy-9,10-secoandrosta-1,3,5(10)-triene-9,17-dione. 3-Hydroxy-9,10-secoandrosta-1,3,5(10)-triene-9,17-dione + Reduced FMN + Oxygen <=> 3,4-Dihydroxy-9,10-secoandrosta-1,3,5(10)-triene-9,17-dione + FMN + H2O (R09819, EC 1.14.14.12). Catalysed by 3-hydroxy-9,10-secoandrosta-1,3,5(10)-triene-9,17-dione monooxygenase: Pdca_45790.
